Valine, leucine and isoleucine degradation - Alteromonas sp. Mac1
KEGG pathway ale00280
Organism: Alteromonas sp. Mac1 (Prokaryotes > Bacteria > other Gammaproteobacteria > Alteromonas)
Genes are placed on KEGG's reference pathway by orthology. The organism may not use every step.
Class: Metabolism > Amino acid metabolism

## Leucine degradation, leucine => acetoacetate + acetyl-CoA (module M00036, complete in this genome)
1) L-Leucine <=> 4-Methyl-2-oxopentanoate. L-Leucine + 2-Oxoglutarate <=> 4-Methyl-2-oxopentanoate + L-Glutamate (R01090, EC 2.6.1.42). Catalysed by branched-chain amino acid aminotransferase: AV939_19610.
2) 4-Methyl-2-oxopentanoate + Enzyme N6-(lipoyl)lysine => [Dihydrolipoyllysine-residue (2-methylpropanoyl)transferase] S-(3-methylbutanoyl)dihydrolipoyllysine. 4-Methyl-2-oxopentanoate + Thiamin diphosphate <=> 3-Methyl-1-hydroxybutyl-ThPP + CO2 (R07601, EC 1.2.4.4). Catalysed by 2-oxoisovalerate dehydrogenase E1 component subunit alpha: AV939_05250; 2-oxoisovalerate dehydrogenase E1 component subunit beta: AV939_05255. Then: 3-Methyl-1-hydroxybutyl-ThPP + Enzyme N6-(lipoyl)lysine <=> [Dihydrolipoyllysine-residue (2-methylpropanoyl)transferase] S-(3-methylbutanoyl)dihydrolipoyllysine + Thiamin diphosphate (R07602, EC 1.2.4.4). Catalysed by 2-oxoisovalerate dehydrogenase E1 component subunit alpha: AV939_05250; 2-oxoisovalerate dehydrogenase E1 component subunit beta: AV939_05255.
3) [Dihydrolipoyllysine-residue (2-methylpropanoyl)transferase] S-(3-methylbutanoyl)dihydrolipoyllysine => 3-Methylbutanoyl-CoA + Enzyme N6-(dihydrolipoyl)lysine. 3-Methylbutanoyl-CoA + Enzyme N6-(dihydrolipoyl)lysine <=> CoA + [Dihydrolipoyllysine-residue (2-methylpropanoyl)transferase] S-(3-methylbutanoyl)dihydrolipoyllysine (R04097, EC 2.3.1.168). Catalysed by 2-oxoisovalerate dehydrogenase E2 component (dihydrolipoyl transacylase): AV939_05260.
4) Enzyme N6-(dihydrolipoyl)lysine => Enzyme N6-(lipoyl)lysine. Enzyme N6-(dihydrolipoyl)lysine + NAD+ <=> Enzyme N6-(lipoyl)lysine + NADH + H+ (R07618, EC 1.8.1.4). Catalysed by dihydrolipoyl dehydrogenase: AV939_15185.
5) From the product of step 3: 3-Methylbutanoyl-CoA => 3-Methylcrotonyl-CoA. 3-Methylbutanoyl-CoA + FAD <=> 3-Methylcrotonyl-CoA + FADH2 (R04095, EC 1.3.8.4, 1.3.8.7). Catalysed by acyl-CoA dehydrogenase: AV939_00655, AV939_02855; isovaleryl-CoA dehydrogenase: AV939_07290.
6) 3-Methylcrotonyl-CoA => 3-Methylglutaconyl-CoA. ATP + 3-Methylcrotonyl-CoA + HCO3- <=> ADP + Orthophosphate + 3-Methylglutaconyl-CoA (R04138, EC 6.4.1.4). Catalysed by 3-methylcrotonyl-CoA carboxylase alpha subunit: AV939_07305; 3-methylcrotonyl-CoA carboxylase beta subunit: AV939_07295.
7) 3-Methylglutaconyl-CoA <=> (S)-3-Hydroxy-3-methylglutaryl-CoA. (S)-3-Hydroxy-3-methylglutaryl-CoA <=> 3-Methylglutaconyl-CoA + H2O (R02085, EC 4.2.1.18). Catalysed by methylglutaconyl-CoA hydratase: AV939_07300.
8) (S)-3-Hydroxy-3-methylglutaryl-CoA => Acetoacetate. (S)-3-Hydroxy-3-methylglutaryl-CoA <=> Acetyl-CoA + Acetoacetate (R01360, EC 4.1.3.4). Catalysed by hydroxymethylglutaryl-CoA lyase: AV939_07310, AV939_14605.

## Further reactions
* (S)-Methylmalonyl-CoA <=> (R)-Methylmalonyl-CoA. (R)-Methylmalonyl-CoA <=> (S)-Methylmalonyl-CoA (R02765, EC 5.1.99.1). Catalysed by methylmalonyl-CoA/ethylmalonyl-CoA epimerase: AV939_14625.
* L-Leucine <=> 4-Methyl-2-oxopentanoate. L-Leucine + H2O + NAD+ <=> 4-Methyl-2-oxopentanoate + Ammonia + NADH + H+ (R01088, EC 1.4.1.9). Catalysed by leucine dehydrogenase: AV939_09685.
* 3-Methyl-2-oxobutanoic acid + Thiamin diphosphate => 2-Methyl-1-hydroxypropyl-ThPP. 3-Methyl-2-oxobutanoic acid + Thiamin diphosphate <=> 2-Methyl-1-hydroxypropyl-ThPP + CO2 (R07599, EC 1.2.4.4). Catalysed by 2-oxoisovalerate dehydrogenase E1 component subunit alpha: AV939_05250; 2-oxoisovalerate dehydrogenase E1 component subunit beta: AV939_05255.
* 2-Methyl-1-hydroxypropyl-ThPP + Enzyme N6-(lipoyl)lysine <=> [Dihydrolipoyllysine-residue (2-methylpropanoyl)transferase] S-(2-methylpropanoyl)dihydrolipoyllysine + Thiamin diphosphate (R07600, EC 1.2.4.4). Catalysed by 2-oxoisovalerate dehydrogenase E1 component subunit alpha: AV939_05250; 2-oxoisovalerate dehydrogenase E1 component subunit beta: AV939_05255.
* (S)-3-Methyl-2-oxopentanoic acid + Thiamin diphosphate => 2-Methyl-1-hydroxybutyl-ThPP. (S)-3-Methyl-2-oxopentanoic acid + Thiamin diphosphate <=> 2-Methyl-1-hydroxybutyl-ThPP + CO2 (R07603, EC 1.2.4.4). Catalysed by 2-oxoisovalerate dehydrogenase E1 component subunit alpha: AV939_05250; 2-oxoisovalerate dehydrogenase E1 component subunit beta: AV939_05255.
* Enzyme N6-(lipoyl)lysine + 2-Methyl-1-hydroxybutyl-ThPP => [Dihydrolipoyllysine-residue (2-methylpropanoyl)transferase] S-(2-methylbutanoyl)dihydrolipoyllysine + Thiamin diphosphate. 2-Methyl-1-hydroxybutyl-ThPP + Enzyme N6-(lipoyl)lysine <=> [Dihydrolipoyllysine-residue (2-methylpropanoyl)transferase] S-(2-methylbutanoyl)dihydrolipoyllysine + Thiamin diphosphate (R07604, EC 1.2.4.4). Catalysed by 2-oxoisovalerate dehydrogenase E1 component subunit alpha: AV939_05250; 2-oxoisovalerate dehydrogenase E1 component subunit beta: AV939_05255.
* [Dihydrolipoyllysine-residue (2-methylpropanoyl)transferase] S-(2-methylbutanoyl)dihydrolipoyllysine => (S)-2-Methylbutanoyl-CoA + Enzyme N6-(dihydrolipoyl)lysine. (S)-2-Methylbutanoyl-CoA + Enzyme N6-(dihydrolipoyl)lysine <=> CoA + [Dihydrolipoyllysine-residue (2-methylpropanoyl)transferase] S-(2-methylbutanoyl)dihydrolipoyllysine (R03174, EC 2.3.1.168). Catalysed by 2-oxoisovalerate dehydrogenase E2 component (dihydrolipoyl transacylase): AV939_05260.
* (S)-2-Methylbutanoyl-CoA => 2-Methylbut-2-enoyl-CoA. (S)-2-Methylbutanoyl-CoA + Acceptor <=> 2-Methylbut-2-enoyl-CoA + Reduced acceptor (R03172, EC 1.3.8.7). Catalysed by acyl-CoA dehydrogenase: AV939_00655, AV939_02855.
* 2-Methylbut-2-enoyl-CoA => (2S,3S)-3-Hydroxy-2-methylbutanoyl-CoA. (2S,3S)-3-Hydroxy-2-methylbutanoyl-CoA <=> 2-Methylbut-2-enoyl-CoA + H2O (R04204, EC 4.2.1.17). Catalysed by 3-hydroxyacyl-CoA dehydrogenase / enoyl-CoA hydratase / 3-hydroxybutyryl-CoA epimerase: fadJ (AV939_09065); 3-hydroxyacyl-CoA dehydrogenase / enoyl-CoA hydratase / 3-hydroxybutyryl-CoA epimerase / enoyl-CoA isomerase: fadB (AV939_02995).
* (2S,3S)-3-Hydroxy-2-methylbutanoyl-CoA <=> 2-Methylacetoacetyl-CoA. (2S,3S)-3-Hydroxy-2-methylbutanoyl-CoA + NAD+ <=> 2-Methylacetoacetyl-CoA + NADH + H+ (R04203, EC 1.1.1.35). Catalysed by 3-hydroxyacyl-CoA dehydrogenase / enoyl-CoA hydratase / 3-hydroxybutyryl-CoA epimerase: fadJ; 3-hydroxyacyl-CoA dehydrogenase / enoyl-CoA hydratase / 3-hydroxybutyryl-CoA epimerase / enoyl-CoA isomerase: fadB.
* 2-Methylacetoacetyl-CoA => Propanoyl-CoA + Acetyl-CoA. Propanoyl-CoA + Acetyl-CoA <=> CoA + 2-Methylacetoacetyl-CoA (R00927, EC 2.3.1.16). Catalysed by acetyl-CoA acyltransferase: AV939_02815, fadA (AV939_02990), AV939_09070.
* Acetyl-CoA <=> Acetoacetyl-CoA. 2 Acetyl-CoA <=> CoA + Acetoacetyl-CoA (R00238, EC 2.3.1.16, 2.3.1.9). Catalysed by acetyl-CoA C-acetyltransferase: AV939_02815, AV939_07280; acetyl-CoA acyltransferase: AV939_02815, fadA, AV939_09070.
* [Dihydrolipoyllysine-residue (2-methylpropanoyl)transferase] S-(2-methylpropanoyl)dihydrolipoyllysine => 2-Methylpropanoyl-CoA + Enzyme N6-(dihydrolipoyl)lysine. 2-Methylpropanoyl-CoA + Enzyme N6-(dihydrolipoyl)lysine <=> CoA + [Dihydrolipoyllysine-residue (2-methylpropanoyl)transferase] S-(2-methylpropanoyl)dihydrolipoyllysine (R02662, EC 2.3.1.168). Catalysed by 2-oxoisovalerate dehydrogenase E2 component (dihydrolipoyl transacylase): AV939_05260.
* 2-Methylpropanoyl-CoA => 2-Methylprop-2-enoyl-CoA. 2-Methylpropanoyl-CoA + Acceptor <=> 2-Methylprop-2-enoyl-CoA + Reduced acceptor (R02661, EC 1.3.8.7). Catalysed by acyl-CoA dehydrogenase: AV939_00655, AV939_02855.
* 2-Methylprop-2-enoyl-CoA => (S)-3-Hydroxyisobutyryl-CoA. 2-Methylprop-2-enoyl-CoA + H2O <=> (S)-3-Hydroxyisobutyryl-CoA (R04224, EC 4.2.1.17). Catalysed by 3-hydroxyacyl-CoA dehydrogenase / enoyl-CoA hydratase / 3-hydroxybutyryl-CoA epimerase: fadJ; 3-hydroxyacyl-CoA dehydrogenase / enoyl-CoA hydratase / 3-hydroxybutyryl-CoA epimerase / enoyl-CoA isomerase: fadB.
* (S)-3-Hydroxyisobutyrate <=> (S)-Methylmalonate semialdehyde. (S)-3-Hydroxyisobutyrate + NAD+ <=> (S)-Methylmalonate semialdehyde + NADH + H+ (R05066, EC 1.1.1.31). Catalysed by 3-hydroxyisobutyrate dehydrogenase: AV939_00630.
* (S)-Methylmalonate semialdehyde => Methylmalonate. (S)-Methylmalonate semialdehyde + NAD+ + H2O <=> Methylmalonate + NADH + H+ (R03869, EC 1.2.1.3). Catalysed by aldehyde dehydrogenase (NAD+): AV939_02485.
* 3-Methylcrotonyl-CoA <=> 3-Hydroxyisovaleryl-CoA. 3-Hydroxyisovaleryl-CoA <=> 3-Methylcrotonyl-CoA + H2O (R04137, EC 4.2.1.17). Catalysed by 3-hydroxyacyl-CoA dehydrogenase / enoyl-CoA hydratase / 3-hydroxybutyryl-CoA epimerase: fadJ; 3-hydroxyacyl-CoA dehydrogenase / enoyl-CoA hydratase / 3-hydroxybutyryl-CoA epimerase / enoyl-CoA isomerase: fadB.
* Acetoacetate <=> Acetoacetyl-CoA. Succinyl-CoA + Acetoacetate <=> Succinate + Acetoacetyl-CoA (R00410, EC 2.8.3.5). Catalysed by 3-oxoacid CoA-transferase subunit A: AV939_05195; 3-oxoacid CoA-transferase subunit B: AV939_05190.
* L-Valine <=> 3-Methyl-2-oxobutanoic acid. L-Valine + 2-Oxoglutarate <=> 3-Methyl-2-oxobutanoic acid + L-Glutamate (R01214, EC 2.6.1.42). Catalysed by branched-chain amino acid aminotransferase: AV939_19610.
* L-Valine <=> 3-Methyl-2-oxobutanoic acid. L-Valine + H2O + NAD+ <=> 3-Methyl-2-oxobutanoic acid + Ammonia + NADH + H+ (R01434, EC 1.4.1.9). Catalysed by leucine dehydrogenase: AV939_09685.
* 2-Methyl-3-oxopropanoate => Propanoyl-CoA. 2-Methyl-3-oxopropanoate + CoA + NAD+ <=> Propanoyl-CoA + CO2 + NADH + H+ (R00922, EC 1.2.1.27). Catalysed by malonate-semialdehyde dehydrogenase (acetylating) / methylmalonate-semialdehyde dehydrogenase: AV939_00625, AV939_00780.
* L-Isoleucine <=> (S)-3-Methyl-2-oxopentanoic acid. L-Isoleucine + 2-Oxoglutarate <=> (S)-3-Methyl-2-oxopentanoic acid + L-Glutamate (R02199, EC 2.6.1.42). Catalysed by branched-chain amino acid aminotransferase: AV939_19610.
* L-3-Aminoisobutanoate <=> (S)-Methylmalonate semialdehyde. L-Alanine + (S)-Methylmalonate semialdehyde <=> Pyruvate + L-3-Aminoisobutanoate (R04187, EC 2.6.1.18). Catalysed by beta-alanine--pyruvate transaminase: AV939_00775.

## Modules complete in this genome
* Leucine degradation, leucine => acetoacetate + acetyl-CoA (M00036)
